One subsystem of Generic genome-scale metabolic model of Homo sapiens (vttresearch/Comp2GPR), a genome-scale metabolic model of Homo sapiens: 172 reactions and 55 genes (part 2 of 2).
The model file names no subsystems; reactions are grouped by the subsystem or pathway that their identifiers have in BiGG, VMH, KEGG or MetaCyc, so a group may be only a fragment of its pathway.

- (7Z,10Z,13Z,16Z,19Z)-docosapentaenoyl-CoA + H+ + NADPH + O2 -> (4Z,7Z,10Z,13Z,16Z,19Z)-docosahexaenoyl-CoA + 2 H2O + NADP+ in the cytosol. (7Z,10Z,13Z,16Z,19Z)-docosapentaenoyl-CoA hydroxylation, no gene assigned.
- (2E)-docosenoyl-CoA + H+ + NADPH <-> docosanoyl-CoA + NADP+ in the nucleus. (2E)-docosenoyl-CoA reduction, no gene assigned. PMID 10479480.
- docosanoyl-CoA + H+ + malonyl-CoA -> 3-oxotetracosanoyl-CoA + CO2 + CoA in the nucleus. HIRA interacting protein (docosanoyl-CoA), encoded by HIRIP3. PMID 10479480.
- eicosanoyl-CoA + H2O <-> CoA + eicosanoate + H+ in the mitochondria. palmitoyl-CoA hydrolase (EC 3.1.2.2), encoded by ACOT7 or ACOT2. PMID 10092594, 10578051, 16103133, 16940157, 9153233.
- eicosanoyl-CoA + H2O <-> CoA + eicosanoate + H+ in the peroxisome. palmitoyl-CoA hydrolase (EC 3.1.2.2), encoded by ACOT8 or BAAT or ACOT4. PMID 10092594, 10578051, 16103133, 16940157, 9153233.
- docosanoyl-CoA + H2O <-> behenic acid + CoA + H+ in the mitochondria. palmitoyl-CoA hydrolase (EC 3.1.2.2), encoded by ACOT7 or ACOT2. PMID 10092594, 10578051, 16103133, 16940157, 9153233.
- docosanoyl-CoA + H2O <-> behenic acid + CoA + H+ in the peroxisome. palmitoyl-CoA hydrolase (EC 3.1.2.2), encoded by ACOT8 or BAAT or ACOT4. PMID 10092594, 10578051, 16103133, 16940157, 9153233.
- H2O + tetracosanoyl-CoA <-> CoA + H+ + lignocerate in the mitochondria. palmitoyl-CoA hydrolase (EC 3.1.2.2), encoded by ACOT7 or ACOT2. PMID 10092594, 10578051, 16103133, 16940157, 9153233.
- H2O + tetracosanoyl-CoA <-> CoA + H+ + lignocerate in the peroxisome. palmitoyl-CoA hydrolase (EC 3.1.2.2), encoded by ACOT8 or BAAT or ACOT4. PMID 10092594, 10578051, 16103133, 16940157, 9153233.
- H+ + malonyl-CoA + palmitoyl-CoA -> 3-oxooctadecanoyl-CoA + CO2 + CoA in the endoplasmic reticulum. very-long-chain 3-oxoacyl-CoA synthase (malonyl-CoA) (EC 2.3.1.199), encoded by ELOVL5 or ELOVL1 or ELOVL6 or ELOVL2. PMID 10479480.
- 3-oxooctadecanoyl-CoA + H+ + NADPH <-> 3-hydroxyoctadecanoyl-CoA + NADP+ in the endoplasmic reticulum. ELOVL fatty acid elongase (3-oxooctadecanoyl-CoA) (EC 2.7.4.9), encoded by ELOVL1. PMID 10479480.
- 3-hydroxyoctadecanoyl-CoA <-> (2E)-octadecenoyl-CoA + H2O in the nucleus. HIRA interacting protein (3-hydroxyoctadecanoyl-CoA) (EC 2.7.4.9), encoded by HIRIP3. PMID 10479480.
- (2E)-octadecenoyl-CoA + H+ + NADPH <-> NADP+ + stearoyl-CoA in the nucleus. anaphase promoting complex ((2E)-octadecenoyl-CoA) (EC 2.7.4.6), encoded by ANAPC11. PMID 10479480.
- H+ + NADPH + trans,cis,cis,cis-2,11,14,17-eicosatetraenoyl-CoA -> (11Z,14Z,17Z)-eicosatrienoyl-CoA + NADP+ in the cytosol. very-long-chain enoyl-CoA reductase (EC 1.3.1.93), encoded by TECR or TECRL. PMID 10970790, 10970790.
- 3(S)-hydroxy-docosa-13,16,19-all-cis-trienoyl-CoA -> H2O + trans,cis,cis,cis-2,13,16,19-docosatetraenoyl-CoA in the cytosol. very-long-chain (3R)-3-hydroxyacyl-CoA dehydratase (EC 4.2.1.134), encoded by HACD3 or HIGD2A or HACD1 or HACD4 or HACD2. PMID 10970790, 10970790.
- H+ + NADPH + trans,cis,cis,cis-2,13,16,19-docosatetraenoyl-CoA -> 13,16,19-docosatrienoyl-CoA + NADP+ in the cytosol. very-long-chain enoyl-CoA reductase (EC 1.3.1.93), encoded by TECR or TECRL. PMID 10970790, 10970790.
- 15(R)-HEPE + H2O <-> 15(R)-HpEPE + 2 H+ in the cytosol. 15(R)-HEPE hydrolysis, no gene assigned.
- 15(R)-HEPE + H2O <-> 15(R)-HpEPE + 2 H+ in the nucleus. 15(R)-HEPE hydrolysis, no gene assigned.
- 15(R)-HEPE + H2O <-> 15(R)-HpEPE + 2 H+ in the endoplasmic reticulum. 15(R)-HEPE hydrolysis, no gene assigned.
- 15(R)-HEPE + H2O <-> 15(R)-HpEPE + 2 H+ in the peroxisome. 15(R)-HEPE hydrolysis, no gene assigned.
- ATP + CoA + tridecylic acid -> AMP + PPi + tridecanoyl-CoA in the endoplasmic reticulum. long-chain-fatty-acid-CoA ligase (tridecylic acid) (EC 6.2.1.3), encoded by ACSL4 or ACSBG1 or ACSL3 or ACSBG2 or SLC27A2 or ACSL1 or ACSL6 or ACSL5.
- ATP + CoA + myristic acid -> AMP + myristoyl-CoA + PPi in the endoplasmic reticulum. long-chain-fatty-acid-CoA ligase (myristic acid) (EC 6.2.1.3), encoded by ACSL4 or ACSBG1 or ACSL3 or ACSBG2 or SLC27A2 or ACSL1 or ACSL6 or ACSL5.
- ATP + CoA + physeteric acid -> 5-tetradecenoyl-CoA + AMP + PPi in the endoplasmic reticulum. long-chain-fatty-acid-CoA ligase (physeteric acid) (EC 6.2.1.3), encoded by ACSL4 or ACSBG1 or ACSL3 or ACSBG2 or SLC27A2 or ACSL1 or ACSL6 or ACSL5.
- ATP + CoA + margaric acid -> AMP + heptadecanoyl-CoA + PPi in the endoplasmic reticulum. long-chain-fatty-acid-CoA ligase (margaric acid) (EC 6.2.1.3), encoded by ACSL4 or ACSBG1 or ACSL3 or ACSBG2 or SLC27A2 or ACSL1 or ACSL6 or ACSL5.
- ATP + CoA + stearate -> AMP + PPi + stearoyl-CoA in the endoplasmic reticulum. long-chain-fatty-acid-CoA ligase (stearate) (EC 6.2.1.3), encoded by ACSL4 or ACSBG1 or ACOT2 or ACSL3 or ACSBG2 or SLC27A2 or ACSL1 or ACSL6 or ACOT4 or ACSL5. PMID 8584017.
- (6Z,9Z)-octadecadienoic acid + ATP + CoA -> (6Z,9Z)-octadecadienoyl-CoA + AMP + PPi in the endoplasmic reticulum. long-chain-fatty-acid-CoA ligase ((6Z,9Z)-octadecadienoic acid) (EC 6.2.1.3), encoded by ACSL4 or ACSBG1 or ACSL3 or ACSBG2 or SLC27A2 or ACSL1 or ACSL6 or ACSL5.
- ATP + CoA + nonadecylic acid -> AMP + nonadecanoyl-CoA + PPi in the endoplasmic reticulum. long-chain-fatty-acid-CoA ligase (nonadecylic acid) (EC 6.2.1.3), encoded by ACSL4 or ACSBG1 or ACSL3 or ACSBG2 or SLC27A2 or ACSL1 or ACSL6 or ACSL5.
- ATP + CoA + eicosanoate -> AMP + eicosanoyl-CoA + PPi in the endoplasmic reticulum. long-chain-fatty-acid-CoA ligase (eicosanoate) (EC 6.2.1.3), encoded by ACSL4 or ACSBG1 or ACSL3 or ACSBG2 or SLC27A2 or ACSL1 or ACSL6 or ACSL5.
- ATP + cis-gondoic acid + CoA -> (11Z)-eicosenoyl-CoA + AMP + PPi in the endoplasmic reticulum. long-chain-fatty-acid-CoA ligase (cis-gondoic acid) (EC 6.2.1.3), encoded by ACSL4 or ACSBG1 or ACSL3 or ACSBG2 or SLC27A2 or ACSL1 or ACSL6 or ACSL5.
- (11Z)-eicosenoyl-CoA + H+ + malonyl-CoA -> 3-oxo-13cis-docosenoyl-CoA + CO2 + CoA in the endoplasmic reticulum. ELOVL fatty acid elongase ((11Z)-eicosenoyl-CoA) (EC 2.3.1.199), encoded by ELOVL5 or ELOVL1 or ELOVL6 or ELOVL2. PMID 10970790.
- 3-oxo-13cis-docosenoyl-CoA + H+ + NADPH <-> 3(S)-hydroxy-13-cis-docosenoyl-CoA + NADP+ in the endoplasmic reticulum. ELOVL fatty acid elongase (3-oxo-13cis-docosenoyl-CoA) (EC 2.3.1.199), encoded by ELOVL1. PMID 10970790.
- 3(S)-hydroxy-13-cis-docosenoyl-CoA <-> H2O + trans,cis-2,13-docosadienoyl-CoA in the endoplasmic reticulum. ELOVL fatty acid elongase (3(S)-hydroxy-13-cis-docosenoyl-CoA) (EC 2.3.1.199), encoded by ELOVL1. PMID 10970790.
- H+ + NADPH + trans,cis-2,13-docosadienoyl-CoA <-> (13Z)-docosenoyl-CoA + NADP+ in the endoplasmic reticulum. ELOVL fatty acid elongase (trans,cis-2,13-docosadienoyl-CoA) (EC 2.3.1.199), encoded by ELOVL1. PMID 10970790.
- (13Z)-docosenoyl-CoA + H+ + malonyl-CoA -> 3-oxo-cis-15-tetracosaenoyl-CoA + CO2 + CoA in the endoplasmic reticulum. ELOVL fatty acid elongase ((13Z)-docosenoyl-CoA) (EC 2.3.1.199), encoded by ELOVL5 or ELOVL1 or ELOVL6 or ELOVL2. PMID 10970790.
- 3-oxo-cis-15-tetracosaenoyl-CoA + H+ + NADPH <-> 3(S)-hydroxy-cis-15-tetracosaenoyl-CoA + NADP+ in the endoplasmic reticulum. ELOVL fatty acid elongase (3-oxo-cis-15-tetracosaenoyl-CoA) (EC 1.1.1.35), encoded by ELOVL1. PMID 10970790.
- 3(S)-hydroxy-cis-15-tetracosaenoyl-CoA <-> H2O + trans,cis-2,15-tetracosadienoyl-CoA in the endoplasmic reticulum. ELOVL fatty acid elongase (3(S)-hydroxy-cis-15-tetracosaenoyl-CoA) (EC 1.1.1.35), encoded by ELOVL1. PMID 10970790.
- H+ + NADPH + trans,cis-2,15-tetracosadienoyl-CoA <-> (15Z)-tetracosenoyl-CoA + NADP+ in the endoplasmic reticulum. ELOVL fatty acid elongase (trans,cis-2,15-tetracosadienoyl-CoA) (EC 2.3.1.199), encoded by ELOVL1. PMID 10970790.
- H+ + NADPH + trans,cis-2,11-eicosadienoyl-CoA <-> (11Z)-eicosenoyl-CoA + NADP+ in the endoplasmic reticulum. ELOVL fatty acid elongase (trans,cis-2,11-eicosadienoyl-CoA) (EC 2.3.1.199), encoded by ELOVL1. PMID 10970790.
- (13Z)-eicosenoic acid + ATP + CoA -> (13Z)-eicosenoyl-CoA + AMP + PPi in the endoplasmic reticulum. long-chain-fatty-acid-CoA ligase ((13Z)-eicosenoic acid) (EC 6.2.1.3), encoded by ACSL4 or ACSBG1 or ACSL3 or ACSBG2 or SLC27A2 or ACSL1 or ACSL6 or ACSL5.
- ATP + CoA + heneicosanoic acid -> AMP + heneicosanoyl-CoA + PPi in the endoplasmic reticulum. long-chain-fatty-acid-CoA ligase (heneicosanoic acid) (EC 6.2.1.3), encoded by ACSL4 or ACSBG1 or ACSL3 or ACSBG2 or SLC27A2 or ACSL1 or ACSL6 or ACSL5.
- ATP + cis-erucic acid + CoA -> (13Z)-docosenoyl-CoA + AMP + PPi in the endoplasmic reticulum. long-chain-fatty-acid-CoA ligase (cis-erucic acid) (EC 6.2.1.3), encoded by ACSL4 or ACSBG1 or ACSL3 or ACSBG2 or SLC27A2 or ACSL1 or ACSL6 or ACSL5.
- ATP + cis-cetoleic acid + CoA -> (11Z)-docosenoyl-CoA + AMP + PPi in the endoplasmic reticulum. long-chain-fatty-acid-CoA ligase (cis-cetoleic acid) (EC 6.2.1.3), encoded by ACSL4 or ACSBG1 or ACSL3 or ACSBG2 or SLC27A2 or ACSL1 or ACSL6 or ACSL5.
- ATP + CoA + tricosanoic acid -> AMP + PPi + tricosanoyl-CoA in the endoplasmic reticulum. long-chain-fatty-acid-CoA ligase (tricosanoic acid) (EC 6.2.1.3), encoded by ACSL4 or ACSBG1 or ACSL3 or ACSBG2 or SLC27A2 or ACSL1 or ACSL6 or ACSL5.
- ATP + CoA + lignocerate -> AMP + PPi + tetracosanoyl-CoA in the endoplasmic reticulum. long-chain-fatty-acid-CoA ligase (lignocerate) (EC 6.2.1.3), encoded by ACSL4 or ACSBG1 or ACSL3 or ACSBG2 or SLC27A2 or ACSL1 or ACSL6 or ACSL5.
- ATP + CoA + nervonic acid -> (15Z)-tetracosenoyl-CoA + AMP + PPi in the endoplasmic reticulum. long-chain-fatty-acid-CoA ligase (nervonic acid) (EC 6.2.1.3), encoded by ACSL4 or ACSBG1 or ACSL3 or ACSBG2 or SLC27A2 or ACSL1 or ACSL6 or ACSL5.
- ATP + cerotic acid + CoA -> AMP + hexacosanoyl-CoA + PPi in the endoplasmic reticulum. long-chain-fatty-acid-CoA ligase (cerotic acid) (EC 6.2.1.3), encoded by ACSL4 or ACSBG1 or ACSL3 or ACSBG2 or SLC27A2 or ACSL1 or ACSL6 or ACSL5.
- ATP + CoA + ximenic acid -> AMP + hexacosenoyl-CoA + PPi in the endoplasmic reticulum. long-chain-fatty-acid-CoA ligase (ximenic acid) (EC 6.2.1.3), encoded by ACSL4 or ACSBG1 or ACSL3 or ACSBG2 or SLC27A2 or ACSL1 or ACSL6 or ACSL5.
- ATP + CoA + stearidonic acid -> (6Z,9Z,12Z,15Z)-octadecatetraenoyl-CoA + AMP + PPi in the endoplasmic reticulum. long-chain-fatty-acid-CoA ligase (stearidonic acid) (EC 6.2.1.3), encoded by ACSL4 or ACSBG1 or ACSL3 or ACSBG2 or SLC27A2 or ACSL1 or ACSL6 or ACSL5.
- ATP + CoA + omega-3-arachidonic acid -> (8Z,11Z,14Z,17Z)-eicosatetraenoyl-CoA + AMP + PPi in the endoplasmic reticulum. long-chain-fatty-acid-CoA ligase (omega-3-arachidonic acid) (EC 6.2.1.3), encoded by ACSL4 or ACSBG1 or ACSL3 or ACSBG2 or SLC27A2 or ACSL1 or ACSL6 or ACSL5.
- ATP + CoA + DPA -> (7Z,10Z,13Z,16Z,19Z)-docosapentaenoyl-CoA + AMP + PPi in the endoplasmic reticulum. long-chain-fatty-acid-CoA ligase (DPA) (EC 6.2.1.3), encoded by ACSL4 or ACSBG1 or ACSL3 or ACSBG2 or SLC27A2 or ACSL1 or ACSL6 or ACSL5.
- (9Z,12Z,15Z,18Z,21Z)-TPA + ATP + CoA -> (9Z,12Z,15Z,18Z,21Z)-tetracosapentaenoyl-CoA + AMP + PPi in the endoplasmic reticulum. long-chain-fatty-acid-CoA ligase ((9Z,12Z,15Z,18Z,21Z)-TPA) (EC 6.2.1.3), encoded by ACSL4 or ACSBG1 or ACSL3 or ACSBG2 or SLC27A2 or ACSL1 or ACSL6 or ACSL5.
- ATP + CoA + DHA -> (4Z,7Z,10Z,13Z,16Z,19Z)-docosahexaenoyl-CoA + AMP + PPi in the endoplasmic reticulum. long-chain-fatty-acid-CoA ligase (DHA) (EC 6.2.1.3), encoded by ACSL4 or ACSBG1 or ACSL3 or ACSBG2 or SLC27A2 or ACSL1 or ACSL6 or ACSL5.
- (11Z,14Z,17Z)-eicosatrienoic acid + ATP + CoA -> (11Z,14Z,17Z)-eicosatrienoyl-CoA + AMP + PPi in the endoplasmic reticulum. long-chain-fatty-acid-CoA ligase ((11Z,14Z,17Z)-eicosatrienoic acid) (EC 6.2.1.3), encoded by ACSL4 or ACSBG1 or ACSL3 or ACSBG2 or SLC27A2 or ACSL1 or ACSL6 or ACSL5.
- 13,16,19-docosatrienoic acid + ATP + CoA -> 13,16,19-docosatrienoyl-CoA + AMP + PPi in the endoplasmic reticulum. long-chain-fatty-acid-CoA ligase (13,16,19-docosatrienoic acid) (EC 6.2.1.3), encoded by ACSL4 or ACSBG1 or ACSL3 or ACSBG2 or SLC27A2 or ACSL1 or ACSL6 or ACSL5.
- ATP + CoA + dihomo-gamma-linolenate -> AMP + dihomo-gamma-linolenoyl-CoA + PPi in the endoplasmic reticulum. long-chain-fatty-acid-CoA ligase (dihomo-gamma-linolenate) (EC 6.2.1.3), encoded by ACSL4 or ACSBG1 or ACSL3 or ACSBG2 or SLC27A2 or ACSL1 or ACSL6 or ACSL5.
- adrenic acid + ATP + CoA -> (7Z,10Z,13Z,16Z)-docosatetraenoyl-CoA + AMP + PPi in the endoplasmic reticulum. long-chain-fatty-acid-CoA ligase (adrenic acid) (EC 6.2.1.3), encoded by ACSL4 or ACSBG1 or ACSL3 or ACSBG2 or SLC27A2 or ACSL1 or ACSL6 or ACSL5.
- (4Z,7Z,10Z,13Z,16Z)-DPA + ATP + CoA -> (4Z,7Z,10Z,13Z,16Z)-docosapentaenoyl-CoA + AMP + PPi in the endoplasmic reticulum. long-chain-fatty-acid-CoA ligase ((4Z,7Z,10Z,13Z,16Z)-DPA) (EC 6.2.1.3), encoded by ACSL4 or ACSBG1 or ACSL3 or ACSBG2 or SLC27A2 or ACSL1 or ACSL6 or ACSL5.
- (11Z,14Z)-eicosadienoic acid + ATP + CoA -> (11Z,14Z)-eicosadienoyl-CoA + AMP + PPi in the endoplasmic reticulum. long-chain-fatty-acid-CoA ligase ((11Z,14Z)-eicosadienoic acid) (EC 6.2.1.3), encoded by ACSL4 or ACSBG1 or ACSL3 or ACSBG2 or SLC27A2 or ACSL1 or ACSL6 or ACSL5.
- (13Z,16Z)-docosadienoic acid + ATP + CoA -> (13Z,16Z)-docosadienoyl-CoA + AMP + PPi in the endoplasmic reticulum. long-chain-fatty-acid-CoA ligase ((13Z,16Z)-docosadienoic acid) (EC 6.2.1.3), encoded by ACSL4 or ACSBG1 or ACSL3 or ACSBG2 or SLC27A2 or ACSL1 or ACSL6 or ACSL5.
- (2E)-tetracosenoyl-CoA + H2O -> 3-hydroxytetracosanoyl-CoA in the peroxisome. enoyl-CoA hydratase ((2E)-tetracosenoyl-CoA) (EC 4.2.1.17), encoded by HADHA and HADHB.
- (2E)-docosenoyl-CoA + H2O -> 3-hydroxydocosanoyl-CoA in the peroxisome. enoyl-CoA hydratase ((2E)-docosenoyl-CoA) (EC 4.2.1.17), encoded by EHHADH or HSD17B4.
- (2E)-eicosenoyl-CoA + H2O -> 3-hydroxyeicosanoyl-CoA in the peroxisome. enoyl-CoA hydratase ((2E)-eicosenoyl-CoA) (EC 4.2.1.17), encoded by HADHA and HADHB.
- (2E)-octadecenoyl-CoA + H2O -> 3-hydroxyoctadecanoyl-CoA in the peroxisome. enoyl-CoA hydratase ((2E)-octadecenoyl-CoA) (EC 4.2.1.17), encoded by HADHA and HADHB.
- (2E)-docosenoyl-CoA + H2O -> 3-hydroxydocosanoyl-CoA in the mitochondria. hydroxyacyl-CoA dehydrogenase trifunctional multienzyme complex ((2E)-docosenoyl-CoA) (EC 4.2.1.17), encoded by HADHA and HADHB.
- (2E)-eicosenoyl-CoA + H2O -> 3-hydroxyeicosanoyl-CoA in the mitochondria. hydroxyacyl-CoA dehydrogenase trifunctional multienzyme complex ((2E)-eicosenoyl-CoA) (EC 4.2.1.17), encoded by HADHA and HADHB.
- (2E)-heneicosenoyl-CoA + H2O -> 3-hydroxyheneicosanoyl-CoA in the mitochondria. hydroxyacyl-CoA dehydrogenase trifunctional multienzyme complex ((2E)-heneicosenoyl-CoA) (EC 4.2.1.17), encoded by HADHA and HADHB.
- dihomo-gamma-linolenoyl-CoA + FAD -> FADH2 + trans-2-cis,cis,cis-8,11,14-eicosatetraenoyl-CoA in the mitochondria. medium-chain acyl-CoA dehydrogenase (dihomo-gamma-linolenoyl-CoA) (EC 1.3.8.7, 1.3.8.8, 1.3.8.9, 1.3.99.-), encoded by ACADVL or ACADL or ACADM or ACAD9.
- H+ + malonyl-CoA + palmitoleoyl-CoA -> CO2 + CoA + 3-oxo-cis-9-octadecenoyl-CoA in the cytosol. acetyl-CoA C-acyltransferase (malonyl-CoA) (EC 2.3.1.16), encoded by ELOVL5 or ELOVL4 or ELOVL6 or ELOVL2. PMID 10970790.
- H+ + NADPH + 3-oxo-cis-9-octadecenoyl-CoA <-> NADP+ + 3(S)-hydroxy-cis-9-octadecenoyl-CoA in the cytosol. acetyl-CoA C-acyltransferase (3-oxo-cis-9-octadecenoyl-CoA) (EC 2.3.1.16), no gene assigned. PMID 10970790.
- 3(S)-hydroxy-cis-9-octadecenoyl-CoA <-> H2O + trans,cis-2,9-octadecadienoyl-CoA in the cytosol. enoyl-CoA hydratase (3(S)-hydroxy-cis-9-octadecenoyl-CoA) (EC 4.2.1.17), no gene assigned. PMID 10970790, 11567032, 2114179.
- H+ + NADPH + trans,cis-2,9-octadecadienoyl-CoA <-> NADP+ + oleoyl-CoA in the cytosol. alpha-methylacyl-CoA racemase (trans,cis-2,9-octadecadienoyl-CoA) (EC 5.1.99.4), no gene assigned. PMID 10970790.
- H+ + NADPH + O2 + oleoyl-CoA -> (6Z,9Z)-octadecadienoyl-CoA + 2 H2O + NADP+ in the cytosol. fatty acid desaturase (oleoyl-CoA) (EC 1.14.19.-), encoded by FADS2 or FADS1 or FADS3.
- H+ + malonyl-CoA + palmitoleoyl-CoA -> CO2 + CoA + 3-oxo-cis-9-octadecenoyl-CoA in the endoplasmic reticulum. acetyl-CoA C-acyltransferase (malonyl-CoA) (EC 2.3.1.16), encoded by ELOVL5 or ELOVL1 or ELOVL6 or ELOVL2. PMID 10970790.
- H+ + NADPH + 3-oxo-cis-9-octadecenoyl-CoA <-> NADP+ + 3(S)-hydroxy-cis-9-octadecenoyl-CoA in the endoplasmic reticulum. ELOVL fatty acid elongase (3-oxo-cis-9-octadecenoyl-CoA) (EC 4.2.1.17), encoded by ELOVL1. PMID 10970790.
- 3(S)-hydroxy-cis-9-octadecenoyl-CoA <-> H2O + trans,cis-2,9-octadecadienoyl-CoA in the endoplasmic reticulum. ELOVL fatty acid elongase (3(S)-hydroxy-cis-9-octadecenoyl-CoA) (EC 4.2.1.17), encoded by ELOVL1. PMID 10970790, 11567032, 2114179.
- H+ + NADPH + trans,cis-2,9-octadecadienoyl-CoA <-> NADP+ + oleoyl-CoA in the endoplasmic reticulum. ELOVL fatty acid elongase (trans,cis-2,9-octadecadienoyl-CoA) (EC 2.3.1.199), encoded by ELOVL1. PMID 10970790.
- H+ + malonyl-CoA + oleoyl-CoA -> 3-oxo-11-cis-eicosenoyl-CoA + CO2 + CoA in the endoplasmic reticulum. ELOVL fatty acid elongase (malonyl-CoA) (EC 2.3.1.199), encoded by ELOVL5 or ELOVL1 or ELOVL6 or ELOVL2. PMID 10970790.
- 3-oxo-11-cis-eicosenoyl-CoA + H+ + NADPH <-> 3(S)-hydroxy-11-cis-eicosenoyl-CoA + NADP+ in the endoplasmic reticulum. ELOVL fatty acid elongase (3-oxo-11-cis-eicosenoyl-CoA) (EC 2.3.1.199), encoded by ELOVL1. PMID 10970790.
- 3(S)-hydroxy-11-cis-eicosenoyl-CoA <-> H2O + trans,cis-2,11-eicosadienoyl-CoA in the endoplasmic reticulum. ELOVL fatty acid elongase (3(S)-hydroxy-11-cis-eicosenoyl-CoA) (EC 2.3.1.199), encoded by ELOVL1. PMID 10970790.
- acetyl-CoA + carboxybiotin-carboxyl-carrier -> apoC-lys_btn + malonyl-CoA in the mitochondria. acetyl-CoA:carbon-dioxide ligase (ADP-forming) (EC 6.4.1.2), encoded by ACACB. PMID 10677481, 16721829, 17126822, 235695, 24055, 6116153, 6116159, 6116163, 6138355, 7732023, 9099716.
- H+ + myristoyl-CoA + NADH + O2 -> 2 H2O + NAD+ + tetradecenoyl-CoA (N-C14:1) in the cytosol. Desaturation of Myristic Acid to 9-Tetradecenoic Acid (EC 1.14.19.1), encoded by FADS2.
- ATP + cis-gondoic acid + CoA -> (11Z)-eicosenoyl-CoA + AMP + PPi in the cytosol. long-chain-fatty-acid-CoA ligase (cis-gondoic acid) (EC 6.2.1.3), encoded by ACSL4 or ACSBG1 or ACSL3 or ACSBG2 or SLC27A2 or ACSL1 or ACSL6 or ACSL5.
- (11Z)-eicosenoyl-CoA + H2O -> cis-gondoic acid + CoA + H+ in the cytosol. (11Z)-eicosenoyl-CoA hydrolase (EC 3.1.2.2), encoded by ACOT1 or BAAT or ACOT6.
- ATP + cis-erucic acid + CoA -> (13Z)-docosenoyl-CoA + AMP + PPi in the cytosol. long-chain-fatty-acid-CoA ligase (cis-erucic acid) (EC 6.2.1.3), encoded by ACSL4 or ACSBG1 or ACSL3 or ACSBG2 or SLC27A2 or ACSL1 or ACSL6 or ACSL5.
- (13Z)-docosenoyl-CoA + H2O -> cis-erucic acid + CoA + H+ in the cytosol. (13Z)-docosenoyl-CoA hydrolase (EC 3.1.2.2), encoded by BAAT or ACOT6.
- ATP + CoA + nervonic acid -> (15Z)-tetracosenoyl-CoA + AMP + PPi in the cytosol. long-chain-fatty-acid-CoA ligase (nervonic acid) (EC 6.2.1.3), encoded by ACSL4 or ACSBG1 or ACSL3 or ACSBG2 or SLC27A2 or ACSL1 or ACSL6 or ACSL5.
- (15Z)-tetracosenoyl-CoA + H2O -> CoA + H+ + nervonic acid in the cytosol. (15Z)-tetracosenoyl-CoA hydrolase (EC 3.1.2.2), encoded by BAAT or ACOT6.

Subsystem: Fatty acid synthesis